One subsystem of KBase model GCF_000093085.1, a genome-scale metabolic model of [Bacillus] selenitireducens MLS10: 23 reactions and 16 genes.
The model file names no subsystems; reactions are grouped by the subsystem or pathway that their identifiers have in BiGG, VMH, KEGG or MetaCyc, so a group may be only a fragment of its pathway.

1. Uroporphyrinogen I carboxy-lyase, EC 4.1.1.37
   4 H+ + UroporphyrinogenI <=> 4 CO2 + CoproporphyrinogenI  (cytosol)
   Genes: BSEL_RS12590
   KEGG R04972

2. 5-aminolevulinate hydro-lyase (adding 5-aminolevulinate and cyclizing; porphobilinogen-forming), EC 4.2.1.24
   2 5-Aminolevulinate => 2 H2O + H+ + Porphobilinogen  (cytosol)
   Genes: BSEL_RS07370
   KEGG R00036

3. porphobilinogen:(4-[2-carboxyethyl]-3-[carboxymethyl]pyrrol-2-yl)methyltransferase (hydrolysing), EC 2.5.1.61, 4.3.1.8
   H2O + 4 Porphobilinogen => 4 NH3 + Hydroxymethylbilane  (cytosol)
   Genes: BSEL_RS07360
   KEGG R00084

4. Hydroxymethylbilane hydro-lyase(cyclizing), EC 4.2.1.75
   Hydroxymethylbilane <=> H2O + UroporphyrinogenIII  (cytosol)
   Genes: BSEL_RS07365
   KEGG R03165

5. Uroporphyrinogen-III carboxy-lyase, EC 4.1.1.37
   4 H+ + UroporphyrinogenIII <=> 4 CO2 + CoproporphyrinogenIII  (cytosol)
   Genes: BSEL_RS12590
   KEGG R03197

6. Coproporphyrinogen:oxygen oxidoreductase(decarboxylating), EC 1.3.3.3
   O2 + 2 H+ + CoproporphyrinogenIII <=> 2 H2O + 2 CO2 + ProtoporphyrinogenIX  (cytosol)
   Genes: BSEL_RS12065
   KEGG R03220

7. Protoporphyrinogen-IX:oxygen oxidoreductase, EC 1.3.3.4
   3 O2 + 2 ProtoporphyrinogenIX <=> 6 H2O + 2 Protoporphyrin  (cytosol)
   Genes: BSEL_RS12580
   KEGG R03222

8. protoheme ferro-lyase (protoporphyrin-forming), EC 4.99.1.1
   Protoporphyrin + Fe2+ <=> Heme + 2 H+  (cytosol)
   Genes: BSEL_RS12585
   KEGG R00310

9. protoheme IX farnesyltransferase, EC 2.5.1.-
   H2O + Heme + Farnesyldiphosphate <=> PPi + H+ + hemeO  (cytosol)
   Genes: BSEL_RS08345
   KEGG R07411

10. S-Adenosyl-L-methionine:uroporphyrin-III C-methyltransferase, EC 2.1.1.107
   2 S-Adenosyl-L-methionine + UroporphyrinogenIII => 2 S-Adenosyl-homocysteine + H+ + Precorrin 2  (cytosol)
   KEGG R03194

11. S-Adenosyl-L-methionine:uroporphyrin-III C-methyltransferase, EC 1.3.1.76
   NAD + Precorrin 2 => NADH + 2 H+ + Sirohydrochlorin  (cytosol)
   KEGG R03947

12. S-Adenosyl-L-methionine:uroporphyrin-III C-methyltransferase, EC 4.99.1.4
   Sirohydrochlorin + Fe2+ => 2 H+ + Siroheme  (cytosol)
   KEGG R02864

13. (S)-4-Amino-5-oxopentanoate 4,5-aminomutase, EC 5.4.3.8
   5-Aminolevulinate <=> L-Glutamate1-semialdehyde  (cytosol)
   Genes: BSEL_RS13860 and BSEL_RS07375
   KEGG R02272

14. L-glutamate-semialdehyde: NADP+ oxidoreductase(L-glutamyl-tRNA(Glu)-forming), EC 1.2.1.70
   NADPH + H+ + L-Glutamyl-tRNA-Glu <=> NADP + L-Glutamate1-semialdehyde + tRNA-Glu  (cytosol)
   Genes: BSEL_RS07350
   KEGG R04109

15. L-Glutamate:tRNA(Glu) ligase (AMP-forming), EC 6.1.1.17, 6.1.1.24
   ATP + L-Glutamate + tRNA-Glu => PPi + AMP + H+ + L-Glutamyl-tRNA-Glu  (cytosol)
   Genes: BSEL_RS00555
   KEGG R05578

16. adenosylcobinamide amidohydrolase, EC 3.5.1.90
   1-Aminopropan-2-ol + Adenosylcobyric acid <=> H2O + Adenosyl cobinamide  (cytosol)
   Genes: BSEL_RS14735
   KEGG R05226

17. Adenosyl cobinamide kinase, EC 2.7.1.156
   ATP + Adenosyl cobinamide => ADP + H+ + Adenosyl cobinamide phosphate  (cytosol)
   KEGG R05221

18. Adenosyl cobinamide phosphate guanyltransferase, EC 2.7.7.62
   GTP + Adenosyl cobinamide phosphate => PPi + H+ + Adenosylcobinamide-GDP  (cytosol)
   KEGG R05222

19. Adenosylcobalamin 5'-phosphate synthase, EC 2.7.8.26
   alpha-Ribazole + Adenosylcobinamide-GDP => H+ + GMP + Calomide  (cytosol)
   KEGG R05223

20. Fe(II):oxygen oxidoreductase, EC 1.16.3.1
   O2 + 4 H+ + 4 Fe2+ <=> 2 H2O + 4 fe3  (cytosol)
   Genes: BSEL_RS03125 and BSEL_RS08335
   KEGG R00078

21. Nicotinate-nucleotide:dimethylbenzimidazole phospho-D-ribosyltransferase, EC 2.4.2.21
   Nicotinate ribonucleotide + Dimethylbenzimidazole => H+ + Niacin + alpha-Ribazole 5'-phosphate  (cytosol)
   KEGG R04148

22. alpha-ribazole 5-phosphate phosphatase, EC 3.1.3.73
   H2O + alpha-Ribazole 5'-phosphate => Phosphate + alpha-Ribazole  (cytosol)
   Genes: BSEL_RS17245
   KEGG R04594

23. ATP:cobinamide Cobeta-adenosyltransferase, EC 2.5.1.17
   ATP + H+ + Cobinamide => Triphosphate + Adenosyl cobinamide  (cytosol)
   KEGG R07268

Subsystem: Porphyrin and chlorophyll metabolism